AGORA2 Salmonella enterica subsp enterica serovar Agona str 22 H 04: Biotin metabolism
Organism: Salmonella enterica subsp enterica serovar Agona str 22 H 04
19 reactions and 13 genes.

- L-alanine + H+ + Pimeloyl-CoA ⇌ 8-Amino-7-oxononanoate + CO2 + CoA in the cytosol. 8-amino-7-oxononanoate synthase (EC 2.3.1.47), no gene assigned. MetaNetX MNXR733.
- 8-Amino-7-oxononanoate + S-Adenosyl-L-methionine ⇌ S-Adenosyl-4-methylthio-2-oxobutanoate + 7,8-Diaminononanoate in the cytosol. adenosylmethionine-8-amino-7-oxononanoate transaminase (EC 2.6.1.62), encoded by 1265618.3.1748.peg. MetaNetX MNXR700.
- ATP + CO2 + 7,8-Diaminononanoate → ADP + Dethiobiotin + 3 H+ + phosphate in the cytosol. dethiobiotin synthase (EC 6.3.3.3), encoded by 1265618.3.1752.peg or 1265618.3.645.peg. MetaNetX MNXR1455.
- S-Adenosyl-L-methionine + Dethiobiotin + Sulfur → Biotin + 5-Deoxyadenosine + H+ + L-methionine in the cytosol. Biotin synthase (EC 2.8.1.6), encoded by 1265618.3.1749.peg. MetaNetX MNXR81823.
- Biotin amide + H2O ⇌ Biotin + Ammonium in the cytosol. Biotin-amide amidohydrolase, encoded by WP_000789870.1 or SA22_RS23905.
- d-biotin d-sulfoxide + H+ + NADH → Biotin + H2O + NAD+ in the cytosol. Biotin sulfoxide reductase (EC 1.-.-.-), encoded by WP_000148467.1 or SA22_RS12610. MetaNetX MNXR26767.
- d-biotin d-sulfoxide + H+ + NADPH → Biotin + H2O + NADP+ in the cytosol. Biotin sulfoxide reductase (EC 1.-.-.-), encoded by SA22_RS12610 or WP_000148467.1. MetaNetX MNXR26768.
- Holocarboxylase (biotin covalent bound to Lys residue of apoC) + ATP + Bicarbonate → ADP + Carboxybiotin-carboxyl-carrier protein + H+ + phosphate in the cytosol. biotin-carboxyl-carrier-protein:carbon-dioxide ligase (ADP-forming), encoded by (SA22_RS17805 and unknown gene and SA22_RS17800 and SA22_RS15030) or WP_000815602.1.
- Biocytin + H2O → Biotin + L-lysine in the cytosol. Biotinidase (Biotin) (EC 3.5.1.12), encoded by SA22_RS23905 or WP_000789870.1. MetaNetX MNXR96331.
- S-Adenosyl-L-methionine + Malonyl-CoA → S-Adenosyl-L-homocysteine + Malonyl-CoA methyl ester in the cytosol. Malonyl-CoA methyltransferase BioC (EC 2.1.1.197), no gene assigned.
- H+ + Malonyl-[acyl-carrier protein] + Malonyl-CoA methyl ester → 3-ketoglutaryl-ACP methyl ester + CO2 + CoA in the cytosol. Malonyl-CoA condensation catalyzed by FabH, no gene assigned.
- 3-ketoglutaryl-ACP methyl ester + H+ + NADPH → 3-hydroxyglutaryl-ACP methyl ester + NADP+ in the cytosol. 3-ketoacyl-ACP-reductase (FabG), no gene assigned.
- 3-hydroxyglutaryl-ACP methyl ester → Enoylglutaryl-ACP methyl ester + H2O in the cytosol. 3-hydroxyacyl-ACP-dehydratase (FabZ), no gene assigned.
- Enoylglutaryl-ACP methyl ester + H+ + NADPH → Glutaryl-ACP methyl ester + NADP+ in the cytosol. Enoyl-ACP-reductase (FabI), no gene assigned.
- Glutaryl-ACP methyl ester + H+ + Malonyl-[acyl-carrier protein] → 3-ketopimeloyl-ACP methyl ester + acyl carrier protein + CO2 in the cytosol. Glutaryl-ACP condensation catalyzed by FabB or FabF, no gene assigned.
- 3-ketopimeloyl-ACP methyl ester + H+ + NADPH → 3-hydroxypimeloyl-ACP methyl ester + NADP+ in the cytosol. 3-ketoacyl-ACP-reductase (FabG), no gene assigned.
- 3-hydroxypimeloyl-ACP methyl ester → Enoylpimeloyl-ACP methyl ester + H2O in the cytosol. 3-hydroxyacyl-ACP-dehydratase (FabZ), no gene assigned.
- Enoylpimeloyl-ACP methyl ester + H+ + NADPH → NADP+ + Pimeloyl-ACP methyl ester in the cytosol. Enoyl-ACP-reductase (FabI), no gene assigned.
- H2O + Pimeloyl-ACP methyl ester → H+ + methanol + Pimeloyl-ACP in the cytosol. Cleavage of ester from pimeloyl-ACP methyl ester (BioH) (EC 3.1.1.85), encoded by 1265618.3.1106_4.peg.